2676752.3 (emmamglass/bacterialvaginosis_interactions): Terpenoid backbone biosynthesis
Organism: Bifidobacteriaceae bacterium NR044
9 reactions and 7 genes.
The model file names no subsystems; reactions are grouped by the subsystem or pathway that their identifiers have in BiGG, VMH, KEGG or MetaCyc, so a group may be only a fragment of its pathway.
Identifiers like gva:HMPREF0424_0360 are KEGG genes, often of other species, which seem to stand in for this genome's matching genes.

- Mevalonic acid + 2 NAD + CoA <=> HMG-CoA + 2 NADH + 2 H+ in the cytosol. Hydroxymethylglutaryl-Coa Reductase (EC 1.1.1.88), encoded by gva:HMPREF0424_0360.
- 5-diphosphomevalonate + ATP => Isopentenyldiphosphate + ADP + Phosphate + CO2 in the cytosol. Atp:(R)-5-Diphosphomevalonate Carboxy-Lyase (Adding Atp; Isopentenyl-Diphosphate-Forming) (EC 4.1.1.33), encoded by gva:HMPREF0424_0313.
- Isopentenyldiphosphate + Geranyldiphosphate => Farnesyldiphosphate + PPi + H+ in the cytosol. (2E,6E)-farnesyl diphosphate synthase (EC 2.5.1.10), encoded by gva:HMPREF0424_0690.
- Isopentenyldiphosphate + Farnesyldiphosphate => Geranylgeranyl diphosphate + PPi + H+ in the cytosol. Trans,Trans-Farnesyl-Diphosphate:Isopentenyl-Diphosphate Farnesyltranstransferase (EC 2.5.1.29), encoded by gva:HMPREF0424_0690.
- DMAPP + Isopentenyldiphosphate => PPi + H+ + Geranyldiphosphate in the cytosol. (2E,6E)-farnesyl diphosphate synthetase (EC 2.5.1.1), encoded by gva:HMPREF0424_0690.
- Isopentenyldiphosphate <=> DMAPP in the cytosol. Isopentenylpyrophosphate Isomerase (EC 5.3.3.2), encoded by piv:NCTC13079_01562 or gva:HMPREF0424_0314.
- trans,trans,cis-Geranylgeranyl diphosphate + 7 Isopentenyldiphosphate => 7 PPi + 7 H+ + Bactoprenyl diphosphate in the cytosol. Di-Trans,Poly-Cis-Decaprenyl-Diphosphate:Isopentenyl-Diphosphate (EC 2.5.1.31), encoded by gva:HMPREF0424_0451.
- 1-Hydroxy-2-methyl-2-butenyl 4-diphosphate + NADH + H+ => H2O + NAD + DMAPP in the cytosol. (E)-4-hydroxy-3-methylbut-2-en-1-yl diphosphate reductase (EC 1.17.1.2), encoded by tfr:BR63_04245.
- NADPH + H+ + 1-Hydroxy-2-methyl-2-butenyl 4-diphosphate => H2O + NADP + Isopentenyldiphosphate in the cytosol. (E)-4-hydroxy-3-methylbut-2-en-1-yl diphosphate reductase (EC 1.17.1.2), encoded by tfr:BR63_04245.

Genes: gva:HMPREF0424_0690, gva:HMPREF0424_0360, piv:NCTC13079_01562, gva:HMPREF0424_0314, gva:HMPREF0424_0313, tfr:BR63_04245, gva:HMPREF0424_0451